# Cardiolipin Biosynthesis CL(a-13:0/i-17:0/i-14:0/i-17:0)[rac] (PW548003)

Organism: Mus musculus
Category: Metabolic
Propagated by homology from PW470540

## Summary
Cardiolipin (CL) is an important component of the inner mitochondrial membrane where it constitutes about 20% of the total lipid composition. It is essential for the optimal function of numerous enzymes that are involved in mitochondrial energy metabolism (Wikipedia). Cardiolipin biosynthesis occurs mainly in the mitochondria, but there also exists an alternative synthesis route for CDP-diacylglycerol that takes place in the endoplasmic reticulum. This second route may supplement this pathway. All membrane-localized enzymes are coloured dark green in the image. First, dihydroxyacetone phosphate (or glycerone phosphate) from glycolysis is used by the cytosolic enzyme glycerol-3-phosphate dehydrogenase [NAD(+)] to synthesize sn-glycerol 3-phosphate. Second, the mitochondrial outer membrane enzyme glycerol-3-phosphate acyltransferase esterifies an acyl-group to the sn-1 position of sn-glycerol 3-phosphate to form 1-acyl-sn-glycerol 3-phosphate (lysophosphatidic acid or LPA). Third, the enzyme 1-acyl-sn-glycerol-3-phosphate acyltransferase converts LPA into phosphatidic acid (PA or 1,2-diacyl-sn-glycerol 3-phosphate) by esterifying an acyl-group to the sn-2 position of the glycerol backbone. PA is then transferred to the inner mitochondrial membrane to continue cardiolipin synthesis. Fourth, magnesium-dependent phosphatidate cytidylyltransferase catalyzes the conversion of PA into CDP-diacylglycerol. Fifth, CDP-diacylglycerol--glycerol-3-phosphate 3-phosphatidyltransferase synthesizes phosphatidylglycerophosphate (PGP). Sixth, phosphatidylglycerophosphatase and protein-tyrosine phosphatase dephosphorylates PGP to form phosphatidylglycerol (PG). Last, cardiolipin synthase catalyzes the synthesis of cardiolipin by transferring a phosphatidyl group from a second CDP-diacylglycerol to PG. It requires a divalent metal cation cofactor.

## Proteins
Glycerol-3-phosphate dehydrogenase [NAD(+)], cytoplasmic (Gpd1, P13707); Glycerol-3-phosphate dehydrogenase [NAD(+)], cytoplasmic (Gpd1, Q5DTS5); 1-Acyl-sn-glycerol-3-phosphate acyltransferase epsilon (Agpat5, Q9D1E8); 1-acyl-sn-glycerol-3-phosphate acyltransferase epsilon (Agpat5, Q8CGN6); Phosphatidate cytidylyltransferase 2 (Cds2, Q99L43); Phosphatidate cytidylyltransferase 2 (Cds2, Q6NSU1); CDP-diacylglycerol--glycerol-3-phosphate 3-phosphatidyltransferase, mitochondrial (Pgs1, Q8BHF7); CDP-diacylglycerol--glycerol-3-phosphate 3-phosphatidyltransferase, mitochondrial (Pgs1, Q8R4R7); Phosphatidylglycerophosphatase and protein-tyrosine phosphatase 1 (Ptpmt1, Q66GT5); Phosphatidylglycerophosphatase and protein-tyrosine phosphatase 1 (Ptpmt1, Q9D622); Glycerol-3-phosphate acyltransferase; Cardiolipin synthase

## Genes in the diagram
Gpam, Crls1

## Metabolites
Anteisotridecanoyl-CoA; CDP-DG(a-13:0/i-17:0); CDP-DG(i-14:0/i-17:0); Coenzyme A; Cytidine monophosphate; Cytidine triphosphate; Dihydroxyacetone phosphate; Glycerol 3-phosphate; Hydrogen Ion; Isoheptadecanoyl-CoA; LysoPA(a-13:0/0:0); NAD; NADH; PA(a-13:0/i-17:0); PG(16:0/16:0); PGP(a-13:0/i-17:0); Phosphate; Pyrophosphate; Water

## Reactions among these elements
1. Dihydroxyacetone phosphate + NADH => Glycerol 3-phosphate + NAD; catalyst: Glycerol-3-phosphate dehydrogenase [NAD(+)], cytoplasmic (Gpd1)
2. Anteisotridecanoyl-CoA + Glycerol 3-phosphate => Coenzyme A + LysoPA(a-13:0/0:0); catalyst: Glycerol-3-phosphate acyltransferase
3. LysoPA(a-13:0/0:0) + Isoheptadecanoyl-CoA => PA(a-13:0/i-17:0) + Coenzyme A; catalyst: 1-Acyl-sn-glycerol-3-phosphate acyltransferase epsilon
4. Cytidine triphosphate + PA(a-13:0/i-17:0) => Pyrophosphate + CDP-DG(a-13:0/i-17:0); catalyst: Phosphatidate cytidylyltransferase 2
5. CDP-DG(a-13:0/i-17:0) + Glycerol 3-phosphate => PGP(a-13:0/i-17:0) + Cytidine monophosphate; catalyst: CDP-diacylglycerol--glycerol-3-phosphate 3-phosphatidyltransferase, mitochondrial